Pathway: Two-component system - Cellvibrio sp. KY-YJ-3
KEGG pathway cek02020
Organism: Cellvibrio sp. KY-YJ-3 (Prokaryotes > Bacteria > other Gammaproteobacteria > Cellvibrio)
Projected from a reference pathway through KEGG orthologs, so not all of it need apply to this organism.
Class: Environmental Information Processing > Signal transduction

## Interactions and regulation (reference wiring, genes placed by orthology)
- Key: -> activation, -| inhibition, => induced expression, =| repressed expression, --- binding, -+- dissociation, ..> indirect effect, -/- lost interaction, ... state change.
- Orthophosphate is linked to phoR (relation type not given)
- phoR -> phoB (phosphorylation)
- phoB => D0B88_07965 [ALP]
- Magnesium cation is linked to D0B88_19035 [phoQ] (relation type not given)
- D0B88_19035 [phoQ] -> D0B88_19030 [phoP] (phosphorylation)
- Polymyxin B is linked to D0B88_19035 [phoQ] (relation type not given)
- creC -> creB (phosphorylation)
- csrA => D0B88_16795 [barA]
- D0B88_16795 [barA] -> D0B88_11295 [uvrY] (phosphorylation)
- Copper is linked to D0B88_07695 [cusS] (relation type not given)
- D0B88_07695 [cusS] -> D0B88_07700 [cusR] (phosphorylation)
- D0B88_09070 [baeS]/D0B88_03970 [baeS] -> D0B88_09065 [baeR]/D0B88_03975 [baeR] (phosphorylation)
- D0B88_09065 [baeR]/D0B88_03975 [baeR] =| mdtA; D0B88_18495 [mdtB]; D0B88_18500 [mdtC]
- Potassium cation -> D0B88_13420 [kdpD]/D0B88_17825 [kdpD]
- D0B88_13420 [kdpD]/D0B88_17825 [kdpD] -> D0B88_13415 [kdpE]/D0B88_17830 [kdpE] (phosphorylation)
- D0B88_13415 [kdpE]/D0B88_17830 [kdpE] => kdpA; kdpB; kdpC
- D0B88_16165 [desK] -> D0B88_16170 [desR] (phosphorylation)
- Nitrogen is linked to D0B88_05135 [glnL] (relation type not given)
- D0B88_05135 [glnL] -> ntrC (phosphorylation)
- ntrC => glnA
- D0B88_01170 [pilS] -> the complex of D0B88_01175 [pilR] + D0B88_17655 [rpoN] (phosphorylation)
- the complex of D0B88_01175 [pilR] + D0B88_17655 [rpoN] => D0B88_07855 [pilA]/D0B88_07870 [pilA]/D0B88_13485 [pilA]
- the complex of D0B88_03570 [pilJ] + D0B88_03560 [chpA] + D0B88_03575 [pilI] -> D0B88_03585 [pilG]; D0B88_03580 [pilH] (phosphorylation)
- the complex of D0B88_12605 [cheA] group (D0B88_12605 [cheA], D0B88_16980 [cheA], D0B88_17915 [cheA], D0B88_04445 [cheA]) + D0B88_11425 [aer] group (D0B88_11425 [aer], D0B88_11095 [mcp], D0B88_11385 [mcp], D0B88_16970 [mcp], D0B88_17005 [mcp], D0B88_17015 [mcp], D0B88_14945 [mcp], D0B88_17870 [mcp], D0B88_17900 [mcp], D0B88_17930 [mcp], D0B88_18015 [mcp], D0B88_04245 [mcp], D0B88_14990 [mcp], D0B88_18700 [mcp], D0B88_04750 [mcp], D0B88_05125 [mcp], D0B88_05160 [mcp], D0B88_01975 [mcp], D0B88_05435 [mcp], D0B88_02540 [mcp], D0B88_00275 [mcp]) + D0B88_12630 [cheW] group (D0B88_12630 [cheW], D0B88_12635 [cheW], D0B88_16975 [cheW], D0B88_17910 [cheW]) -> cheY group (cheY, D0B88_16985 [cheY], D0B88_17925 [cheY], D0B88_13525 [cheY], D0B88_04450 [cheY], D0B88_10980 [cheY]); D0B88_12610 [cheB]/D0B88_16955 [cheB]/D0B88_17885 [cheB]; D0B88_02460 [cheV]/D0B88_12880 [cheV]/D0B88_12985 [cheV] (phosphorylation)
- D0B88_12610 [cheB]/D0B88_16955 [cheB]/D0B88_17885 [cheB] -| D0B88_11425 [aer] group (demethylation)
- D0B88_08695 [cheR] group (D0B88_08695 [cheR], D0B88_12990 [cheR], D0B88_16965 [cheR], D0B88_17895 [cheR]) -> D0B88_11425 [aer] group (methylation)
- D0B88_03560 [chpA] -> D0B88_03555 [chpB] (phosphorylation)
- D0B88_03555 [chpB] -| D0B88_03570 [pilJ] (demethylation)
- D0B88_03565 [pilK] -> D0B88_03570 [pilJ] (methylation)
- CAI-1 is linked to D0B88_00580 [cqsS] (relation type not given)
- D0B88_05665 [algZ] -> D0B88_05670 [algR] (phosphorylation)
- Oxygen is linked to D0B88_16950 [fixL] (relation type not given)
- D0B88_12450 [flrA] => D0B88_12470 [flrB]
- D0B88_12470 [flrB] -> D0B88_12475 [flrC] (phosphorylation)
- D0B88_17655 [rpoN] => D0B88_12470 [flrB]
- D0B88_07490 [regB] -> D0B88_07485 [regA] (phosphorylation)
- D0B88_07485 [regA] => D0B88_12125 [CYC]; petA; D0B88_17565 [CYTB]; ccoN; ccoO; D0B88_16920 [ccoQ]; ccoP; D0B88_01325 [cydA]; D0B88_01330 [cydB]
- D0B88_19140 [hptB]/D0B88_12525 [hptB] -> D0B88_12520 [hsbR]/D0B88_16990 [hsbR] (phosphorylation)
- D0B88_12520 [hsbR]/D0B88_16990 [hsbR] -| D0B88_12515 [hsbA]/D0B88_16995 [hsbA] (phosphorylation)
- D0B88_12515 [hsbA]/D0B88_16995 [hsbA] -| flgM
- flgM -| D0B88_12590 [fliA]

## Genes
- phoR (D0B88_04495): phosphate regulon sensor histidine kinase PhoR [K07636; EC 2.7.13.3]
- phoB (D0B88_04500): phosphate regulon transcriptional regulatory protein PhoB [K07657]
- D0B88_07965: alkaline phosphatase [K01077; EC 3.1.3.1]
- D0B88_11580: twin-arginine translocation pathway signal [K01113; EC 3.1.3.1]
- pstS (D0B88_17555): phosphate ABC transporter substrate-binding protein PstS family protein [K02040]
- D0B88_17875: cell envelope biogenesis protein OmpA [K02040]
- D0B88_19035: GHKL domain-containing protein [K07637; EC 2.7.13.3]
- D0B88_19030: DNA-binding response regulator [K07660]
- D0B88_12795: HAMP domain-containing protein [K07640; EC 2.7.13.3]
- D0B88_16830: Do family serine endopeptidase [K04771; EC 3.4.21.107]
- D0B88_06515: serine protease [K04771; EC 3.4.21.107]
- creC (D0B88_15985): two-component system sensor histidine kinase CreC [K07641; EC 2.7.13.3]
- creB (D0B88_15990): two-component system response regulator CreB [K07663]
- D0B88_09070: HAMP domain-containing protein [K07642; EC 2.7.13.3]
- D0B88_03970: HAMP domain-containing protein [K07642; EC 2.7.13.3]
- D0B88_09065: response regulator [K07664]
- D0B88_03975: response regulator [K07664]
- mdtA (D0B88_18490): MdtA/MuxA family multidrug efflux RND transporter periplasmic adaptor subunit [K07799]
- D0B88_18495: multidrug efflux RND transporter permease subunit [K07788]
- D0B88_18500: acriflavine resistance protein B [K07789]
- D0B88_07695: HAMP domain-containing protein [K07644; EC 2.7.13.3]
- D0B88_07700: response regulator [K07665]
- D0B88_13055: flagellar biosynthesis protein FliC [K02406]
- D0B88_13065: flagellar biosynthesis protein FliC [K02406]
- D0B88_12590: RNA polymerase sigma factor FliA [K02405]
- D0B88_12615: flagellar motor protein [K02556]
- motA (D0B88_17690): flagellar motor stator protein MotA [K02556]
- D0B88_13420: DUF4118 domain-containing protein [K07646; EC 2.7.13.3]
- D0B88_17825: sensor histidine kinase KdpD [K07646; EC 2.7.13.3]
- D0B88_13415: DNA-binding response regulator [K07667]
- D0B88_17830: response regulator [K07667]
- kdpA (D0B88_17810): potassium-transporting ATPase subunit KdpA [K01546]
- kdpB (D0B88_17815): K(+)-transporting ATPase subunit B [K01547; EC 7.2.2.6]
- kdpC (D0B88_17820): potassium-transporting ATPase subunit KdpC [K01548]
- D0B88_07290: heme A synthase [K02259; EC 1.17.99.9]
- dnaA (D0B88_03865): chromosomal replication initiator protein DnaA [K02313]
- D0B88_12380: NAD-dependent malic enzyme [K00027; EC 1.1.1.38]
- D0B88_05665: transcriptional regulator [K08082; EC 2.7.13.3]
- D0B88_05670: DNA-binding response regulator [K08083]
- D0B88_06650: ATP-binding cassette domain-containing protein [K09697; EC 7.2.2.4]
- D0B88_06655: ABC transporter permease [K09696]
- D0B88_16795: response regulator [K07678; EC 2.7.13.3]
- D0B88_11295: response regulator [K07689]
- csrA (D0B88_10055): carbon storage regulator [K03563]
- D0B88_05055: class A beta-lactamase-related serine hydrolase [K01467; EC 3.5.2.6]
- D0B88_16165: sensor histidine kinase [K07778; EC 2.7.13.3]
- D0B88_16170: DNA-binding response regulator [K07693]
- D0B88_09770: [protein-PII] uridylyltransferase [K00990; EC 2.7.7.59]
- D0B88_05135: nitrogen regulation protein NR(II) [K07708; EC 2.7.13.3]
- ntrC (D0B88_05130): nitrogen regulation protein NR(I) [K07712]
- glnA (D0B88_05150): type I glutamate--ammonia ligase [K01915; EC 6.3.1.2]
- D0B88_06355: sigma-54-dependent Fis family transcriptional regulator [K07713]
- D0B88_01170: PAS domain-containing sensor histidine kinase [K02668; EC 2.7.13.3]
- D0B88_01175: sigma-54-dependent Fis family transcriptional regulator [K02667]
- D0B88_17655: RNA polymerase factor sigma-54 [K03092]
- D0B88_07855: pilin [K02650]
- D0B88_07870: pilin [K02650]
- D0B88_13485: prepilin-type cleavage/methylation domain-containing protein [K02650]
- D0B88_09600: sigma-54-dependent Fis family transcriptional regulator [K07715]
- D0B88_08695: protein-glutamate O-methyltransferase CheR [K00575; EC 2.1.1.80]
- D0B88_12990: protein-glutamate O-methyltransferase CheR [K00575; EC 2.1.1.80]
- D0B88_16965: chemotaxis protein CheR [K00575; EC 2.1.1.80]
- D0B88_17895: methyltransferase domain-containing protein [K00575; EC 2.1.1.80]
- D0B88_11095: methyl-accepting chemotaxis protein [K03406]
- D0B88_11385: methyl-accepting chemotaxis protein [K03406]
- D0B88_16970: PAS domain-containing protein [K03406]
- D0B88_17005: chemotaxis protein [K03406]
- D0B88_17015: methyl-accepting chemotaxis protein [K03406]
- D0B88_14945: methyl-accepting chemotaxis protein [K03406]
- D0B88_17870: chemotaxis protein [K03406]
- D0B88_17900: methyl-accepting chemotaxis protein [K03406]
- D0B88_17930: chemotaxis protein [K03406]
- D0B88_18015: methyl-accepting chemotaxis protein [K03406]
- D0B88_04245: HAMP domain-containing protein [K03406]
- D0B88_14990: hypothetical protein [K03406]
- D0B88_18700: methyl-accepting chemotaxis protein [K03406]
- D0B88_04750: methyl-accepting chemotaxis protein [K03406]
- D0B88_05125: HAMP domain-containing protein [K03406]
- D0B88_05160: methyl-accepting chemotaxis protein [K03406]
- D0B88_01975: methyl-accepting chemotaxis protein [K03406]
- D0B88_05435: methyl-accepting chemotaxis protein [K03406]
- D0B88_02540: methyl-accepting chemotaxis protein [K03406]
- D0B88_00275: methyl-accepting chemotaxis protein [K03406]
- D0B88_11425: PAS domain-containing protein [K03776]
- D0B88_12630: chemotaxis protein CheW [K03408]
- D0B88_12635: chemotaxis protein CheW [K03408]
- D0B88_16975: chemotaxis protein CheW [K03408]
- D0B88_17910: chemotaxis protein CheW [K03408]
- D0B88_12605: chemotaxis protein CheA [K03407; EC 2.7.13.3]
- D0B88_16980: chemotaxis protein CheA [K03407; EC 2.7.13.3]
- D0B88_17915: chemotaxis protein CheA [K03407; EC 2.7.13.3]
- D0B88_04445: hypothetical protein [K03407; EC 2.7.13.3]
- cheY (D0B88_12595): chemotaxis protein CheY [K03413]
- D0B88_16985: response regulator [K03413]
- D0B88_17925: response regulator [K03413]
- D0B88_13525: response regulator [K03413]
- D0B88_04450: response regulator [K03413]
- D0B88_10980: response regulator [K03413]
- D0B88_12610: chemotaxis response regulator protein-glutamate methylesterase [K03412; EC 3.1.1.61, 3.5.1.44]
- D0B88_16955: chemotaxis response regulator protein-glutamate methylesterase [K03412; EC 3.1.1.61, 3.5.1.44]
- D0B88_17885: chemotaxis response regulator protein-glutamate methylesterase [K03412; EC 3.1.1.61, 3.5.1.44]
- D0B88_02460: chemotaxis protein CheV [K03415]
- D0B88_12880: chemotaxis protein CheV [K03415]
- D0B88_12985: chemotaxis protein CheV [K03415]
- D0B88_03565: protein-glutamate O-methyltransferase CheR [K02661]
- D0B88_03570: methyl-accepting chemotaxis protein [K02660]
- D0B88_03575: purine-binding chemotaxis protein CheW [K02659]
- D0B88_03560: response regulator [K06596]
- D0B88_03585: response regulator [K02657]
- D0B88_03580: response regulator [K02658]
- D0B88_03555: chemotaxis protein CheB [K06597]
- D0B88_03550: chemotaxis protein CheW [K06598]
- D0B88_00580: histidine kinase [K10916; EC 2.7.13.3, 3.1.3.-]
- D0B88_16950: PAS domain S-box protein [K14986; EC 2.7.13.3]
- D0B88_12450: sigma-54-dependent Fis family transcriptional regulator [K10941]
- D0B88_12470: PAS domain-containing protein [K10942; EC 2.7.13.3]
- D0B88_12475: sigma-54-dependent Fis family transcriptional regulator [K10943]
- D0B88_00605: Crp/Fnr family transcriptional regulator [K10914]
- D0B88_17095: cAMP-activated global transcriptional regulator CRP [K10914]
- D0B88_01950: cyclic nucleotide-binding domain-containing protein [K10914]
- D0B88_07520: cyclic nucleotide-binding domain-containing protein [K10914]
- D0B88_07490: sensor histidine kinase [K15011; EC 2.7.13.3]
- D0B88_07485: DNA-binding response regulator [K15012]
- petA (D0B88_17570): ubiquinol-cytochrome c reductase iron-sulfur subunit [K00411; EC 7.1.1.8]
- D0B88_17565: ubiquinol-cytochrome c reductase [K00412]
- D0B88_12125: hypothetical protein [K08738]
- ccoN (D0B88_16930): cytochrome-c oxidase, cbb3-type subunit I [K00404; EC 7.1.1.9]
- ccoO (D0B88_16925): cytochrome-c oxidase, cbb3-type subunit II [K00405]
- D0B88_16920: CcoQ/FixQ family Cbb3-type cytochrome c oxidase assembly chaperone [K00407]
- ccoP (D0B88_16915): cytochrome-c oxidase, cbb3-type subunit III [K00406]
- D0B88_01325: cytochrome ubiquinol oxidase subunit I [K00425; EC 7.1.1.7]
- D0B88_01330: cytochrome d ubiquinol oxidase subunit II [K00426; EC 7.1.1.7]
- D0B88_09545: secretion protein [K12340]
- D0B88_02925: sugar ABC transporter substrate-binding protein [K01991]
- D0B88_17255: polysaccharide export protein EpsE [K01991]
- D0B88_11285: low molecular weight phosphotyrosine protein phosphatase [K25307; EC 3.1.3.48]
- D0B88_04780: pectin esterase [K01051; EC 3.1.1.11]
- D0B88_05735: endoglucanase [K01179; EC 3.2.1.4]
- D0B88_05780: carbohydrate-binding protein [K01179; EC 3.2.1.4]
- D0B88_02620: glycoside hydrolase family 5 protein [K01179; EC 3.2.1.4]
- D0B88_11000: endoglucanase [K01179; EC 3.2.1.4]
- D0B88_10195: endoglucanase [K01179; EC 3.2.1.4]
- D0B88_10210: endoglucanase [K01179; EC 3.2.1.4]
- D0B88_03990: LacI family transcriptional regulator [K01179; EC 3.2.1.4]
- D0B88_13285: hypothetical protein [K01179; EC 3.2.1.4]
- D0B88_04225: glycoside hydrolase family 5 protein [K01179; EC 3.2.1.4]
- D0B88_17280: glycoside hydrolase family 5 protein [K01179; EC 3.2.1.4]
- D0B88_15585: cellulase [K01179; EC 3.2.1.4]
- D0B88_18165: endoglucanase [K01179; EC 3.2.1.4]
- D0B88_13105: glycoside hydrolase [K01179; EC 3.2.1.4]
- D0B88_11005: cellobiohydrolase [K19668; EC 3.2.1.91]
- D0B88_14070: sigma-70 family RNA polymerase sigma factor [K23514]
- D0B88_05700: DUF4974 domain-containing protein [K07165]
- D0B88_03175: iron-dicitrate sensor, membrane component [K07165]
- D0B88_14065: FecR family protein [K07165]
- D0B88_04625: DUF4880 domain-containing protein [K07165]
- D0B88_19140: Hpt domain-containing protein [K20976]
- D0B88_12525: Hpt domain-containing protein [K20976]
- D0B88_12520: response regulator [K20977]
- D0B88_16990: response regulator [K20977]
- D0B88_12515: anti-sigma factor antagonist [K20978]
- D0B88_16995: anti-sigma factor antagonist [K20978]
- flgM (D0B88_12975): flagellar biosynthesis anti-sigma factor FlgM [K02398]
